Pathway: Arginine biosynthesis - Actinobacillus pleuropneumoniae JL03 (serotype 3)
KEGG pathway apj00220
Organism: Actinobacillus pleuropneumoniae JL03 (serotype 3) (Prokaryotes > Bacteria > other Gammaproteobacteria > Actinobacillus)
Projected from a reference pathway through KEGG orthologs, so not all of it need apply to this organism.
Class: Metabolism > Amino acid metabolism

[Ornithine biosynthesis, glutamate => ornithine (module M00028, complete in this genome)]
(1) L-Glutamate => N-Acetyl-L-glutamate. Acetyl-CoA + L-Glutamate <=> CoA + N-Acetyl-L-glutamate (R00259, EC 2.3.1.1). Catalysed by amino-acid N-acetyltransferase: argA (APJL_0696).
(2) N-Acetyl-L-glutamate => N-Acetyl-L-glutamate 5-phosphate. ATP + N-Acetyl-L-glutamate <=> ADP + N-Acetyl-L-glutamate 5-phosphate (R02649, EC 2.7.2.8). Catalysed by acetylglutamate kinase: argB (APJL_0248).
(3) N-Acetyl-L-glutamate 5-phosphate => N-Acetyl-L-glutamate 5-semialdehyde. N-Acetyl-L-glutamate 5-semialdehyde + Orthophosphate + NADP+ <=> N-Acetyl-L-glutamate 5-phosphate + NADPH + H+ (R03443, EC 1.2.1.38). Catalysed by N-acetyl-gamma-glutamyl-phosphate reductase: argC (APJL_0247).
(4) N-Acetyl-L-glutamate 5-semialdehyde => N-Acetylornithine. N-Acetylornithine + 2-Oxoglutarate <=> N-Acetyl-L-glutamate 5-semialdehyde + L-Glutamate (R02283, EC 2.6.1.11). Catalysed by acetylornithine/N-succinyldiaminopimelate aminotransferase: argD2 (APJL_0249).
(5) N-Acetylornithine => L-Ornithine. N-Acetylornithine + H2O <=> Acetate + L-Ornithine (R00669, EC 3.5.1.16). Catalysed by acetylornithine deacetylase: argE (APJL_1101).

[Arginine biosynthesis, ornithine => arginine (module M00844, complete in this genome)]
(1) Carbamoyl phosphate + L-Ornithine => L-Citrulline. Carbamoyl phosphate + L-Ornithine <=> Orthophosphate + L-Citrulline (R01398, EC 2.1.3.3). Catalysed by ornithine carbamoyltransferase: argF (APJL_1331).
(2) L-Citrulline + L-Aspartate => N-(L-Arginino)succinate. ATP + L-Citrulline + L-Aspartate <=> AMP + Diphosphate + N-(L-Arginino)succinate (R01954, EC 6.3.4.5). Catalysed by argininosuccinate synthase: argG (APJL_0447).
(3) N-(L-Arginino)succinate => L-Arginine + Fumarate. N-(L-Arginino)succinate <=> Fumarate + L-Arginine (R01086, EC 4.3.2.1). Catalysed by argininosuccinate lyase: argH (APJL_1201).

[Further reactions]
N-Acetyl-L-citrulline => L-Citrulline. N-Acetyl-L-citrulline + H2O <=> Acetate + L-Citrulline (R09107, EC 3.5.1.16). Catalysed by acetylornithine deacetylase: argE.
Ammonia => L-Glutamine. ATP + L-Glutamate + Ammonia <=> ADP + Orthophosphate + L-Glutamine (R00253, EC 6.3.1.2). Catalysed by glutamine synthetase: glnA (APJL_1987).
Ammonia <=> Carbamoyl phosphate. ATP + Ammonia + HCO3- <=> ADP + Carbamoyl phosphate + H2O (R00150, EC 2.7.2.2). Catalysed by carbamate kinase: arcC (APJL_1332).
L-Glutamate <=> Ammonia. L-Glutamate + NADP+ + H2O <=> 2-Oxoglutarate + Ammonia + NADPH + H+ (R00248, EC 1.4.1.4). Catalysed by glutamate dehydrogenase (NADP+): gdhA (APJL_0452).
Urea => Ammonia + HCO3-. Urea + 2 H2O <=> HCO3- + 2 Ammonia (R13420, EC 3.5.1.5). Catalysed by urease subunit alpha: ureC (APJL_1649); urease subunit beta: ureB (APJL_1650); urease subunit gamma: ureA (APJL_1651).
2-Oxoglutarate => L-Glutamate. L-Alanine + 2-Oxoglutarate <=> Pyruvate + L-Glutamate (R00258, EC 2.6.1.2). Catalysed by alanine-synthesizing transaminase: APJL_1061.
2-Oxoglutarate => L-Glutamate. L-Aspartate + 2-Oxoglutarate <=> Oxaloacetate + L-Glutamate (R00355, EC 2.6.1.1). Catalysed by aspartate aminotransferase: aspC (APJL_0652).

[Modules complete in this genome]
Ornithine biosynthesis, glutamate => ornithine (M00028)
Arginine biosynthesis, ornithine => arginine (M00844)
